iHQW-TK (6) (AlCenme1/SM-GSMM-H.walsbyi), a genome-scale metabolic model of an organism or community that the file does not name: subsystems with one or two reactions
The model file names no subsystems; reactions are grouped by the subsystem or pathway that their identifiers have in BiGG, VMH, KEGG or MetaCyc, so a group may be only a fragment of its pathway.

1 2 Propanediol Catabolism
1. R Propane 1 2 diol dehydratase
   (R)-Propane-1,2-diol => H2O + Propanal  (cytosol)

Ubiquinone and other terpenoid-quinone biosynthesis
1. 2 succinyl 6 hydroxy 2 4 cyclohexadiene 1 carboxylate synthase, EC 2.2.1.9, 2.5.1.64, 4.1.1.71, 4.1.3.-, 4.2.99.20
   2-Oxoglutarate + H+ + Isochorismate <=> 2-Succinyl-6-hydroxy-2,4-cyclohexadiene-1-carboxylate + CO2 + Pyruvate  (cytosol)
   Genes: WP_011571148.1

Alternate Carbon and Nitrogen source, Hydroxy proline metabolism
1. 4 hydroxyproline epimerase
   Trans 4 Hydroxy L proline <=> Cis 4 Hydroxy D proline  (cytosol)
   Genes: WP_011570549.1

Aminosugars metabolism
1. Phosphoacetylglucosamine mutase, EC 5.4.2.3
   N-Acetyl-D-glucosamine 6-phosphate <=> N-Acetyl-D-glucosamine 1-phosphate  (cytosol)

Alternate Carbon, Butanediol Metabolism
1. Acetoin dehydrogenase
   R Acetoin + CoA + NAD+ => Acetaldehyde + Acetyl-CoA + H+ + NADH  (cytosol)
   Genes: WP_011572378.1

Pyruvate Met
1. Acylphosphatase (2), EC 3.6.1.7
   Acetyl phosphate + H2O => Acetate + H+ + Phosphate  (cytosol)
   Genes: WP_011570804.1

Selenoamino acid metabolism
1. Selenate adenylyltransferase, EC 2.7.7.4
   ATP + H+ + Selenate => Adenylylselenate + Diphosphate  (cytosol)
   Genes: WP_011570946.1 and WP_011572579.1
2. Adenylyl-selenate kinase, EC 2.7.1.25
   Adenylylselenate + ATP => 3'-Phosphoadenylylselenate + ADP + H+  (cytosol)
   Genes: WP_011570946.1 and WP_011572579.1

aminophosphonate metabolism
1. 2 aminoethylphosphonate pyruvate transaminase, EC 2.6.1.37
   2-Aminoethylphosphonate + Pyruvate => Phosphonoacetaldehyde + L-Alanine + H+  (cytosol)
2. Phosphonoacetaldehyde hydrolase, EC 3.11.1.1
   Phosphonoacetaldehyde + H2O => Acetaldehyde + Phosphate  (cytosol)

Purine metabolism (De novo)
1. Phosphoribosylaminoimidazole carboxylase  ATP dependent
   5-amino-1-(5-phospho-D-ribosyl)imidazole + ATP + CO2 + H2O => 5-amino-1-(5-phospho-D-ribosyl)imidazole-4-carboxylate + ADP + 2 H+ + Phosphate  (cytosol)
   Genes: WP_011570916.1
2. Phosphoribosylamine---glycine ligase, EC 6.3.4.13
   ATP + Glycine + 5-Phospho-beta-D-ribosylamine <=> ADP + N1-(5-Phospho-D-ribosyl)glycinamide + H+ + Phosphate  (cytosol)

IMP Biosynthesis
1. Phosphoribosylaminoimidazole carboxylase, EC 4.1.1.21
   5-amino-1-(5-phospho-D-ribosyl)imidazole + CO2 <=> 5-amino-1-(5-phospho-D-ribosyl)imidazole-4-carboxylate + H+  (cytosol)
   Genes: WP_011570916.1 or (WP_011570915.1 and WP_011570916.1)

Glycine, serine and threonine metabolism
1. ALAS
   Glycine + H+ + Succinyl-CoA <=> 5-Amino-4-oxopentanoate + CO2 + CoA  (cytosol)

Glycerolipid metabolism
1. Alcohol dehydrogenase  glycerol  NADP, EC 1.1.1.2, 1.1.1.21, 1.1.1.372, 1.1.1.72
   D-Glyceraldehyde + H+ + NADPH <=> Glycerol + NADP+  (cytosol)
   Genes: WP_011570476.1 or WP_011571005.1 or WP_048066624.1
2. D-Glyceraldehyde dehydrogenase, EC 1.2.1.3
   D-Glyceraldehyde + H2O + NAD+ => (R)-Glycerate + 2 H+ + NADH  (cytosol)
   Genes: WP_048066699.1

Redox Metabolism
1. Peroxidase (multiple substrates), EC 1.11.1.21, 1.11.1.6, 1.11.1.7
   Hydrogen peroxide + Methanol => Formaldehyde + 2 H2O  (cytosol)
2. Aldehyde dehydrogenase  formaldehyde  NAD, EC 1.2.1.46
   Formaldehyde + H2O + NAD+ => Formate + 2 H+ + NADH  (cytosol)
   Genes: WP_011570941.1 or WP_048066699.1 or WP_048066828.1

Lysine degradation
1. ALDH_1
   H2O + (S)-Methylmalonate semialdehyde + NAD+ <=> 2 H+ + Methylmalonate + NADH  (cytosol)

Phenylalanine, tyrosine and tryptophan biosynthesis
1. Anthranilate synthase 2, EC 4.1.3.27
   Chorismate + Ammonium => Anthranilate + H2O + H+ + Pyruvate  (cytosol)
   Genes: WP_011571058.1 or WP_011572372.1
2. SKDH_1
   3-Dehydroshikimate + H+ + NADH => NAD+ + Shikimate  (cytosol)

Sulfur metabolism
1. Adenosine 5'-phosphosulfate reductase;, EC 1.8.4.10
   Adenosine 5'-phosphosulfate + Reduced thioredoxin => AMP + 2 H+ + Sulfite + Oxidized thioredoxin  (cytosol)
   Genes: WP_011571741.1
2. FMNH2 dependent monooxygenase  pentanesulfonate
   Reduced FMN + O2 + Pentanesulfonate => FMN C17H19N4O9P + H2O + H+ + Pentanal + Sulfite  (cytosol)

Nicotinate and nicotinamide metabolism
1. L-aspartate oxidase, EC 1.4.1.21
   L-Aspartate + NAD+ => 2 H+ + Iminoaspartate + NADH  (cytosol)
   Genes: WP_011572422.1
2. NAPRTase (rev), EC 2.4.2.11
   H+ + Nicotinate + 5-Phospho-alpha-D-ribose 1-diphosphate <=> Nicotinate D-ribonucleotide + Diphosphate  (cytosol)
   Genes: WP_011571249.1

arsenate detoxification II
1. Arsenate reductase (thioredoxin), EC 1.20.4.-, 1.20.4.1, 1.20.4.4
   Arsenate + Reduced thioredoxin + 2 H+ => Arsenite + H2O + Oxidized thioredoxin  (cytosol)
   Genes: WP_011572806.1

Cell Envelope Biosynthesis, Cellulose Metabolism
1. Beta glucosidase  periplasmic
   Cellobiose + H2O => 2 D-Glucose  (periplasm)

Transport of unknown mechanism
1. Release of biotin across the basolatral membrane
   Biotin [cytosol] <=> Biotin [extracellular space]
2. DH23t
   2,3-Dihydroxybenzoate [cytosol] + H+ [cytosol] => 2,3-dihydroxybenzoate [extracellular space]

Carbon metabolism
1. MNXR26399
   Carbon monoxide + 2 Oxidized ferredoxin + H2O <=> CO2 + 2 Reduced ferredoxin + 2 H+  (cytosol)
   Genes: WP_011571213.1 and WP_011571214.1 and WP_011571215.1

Sulfite metabolism
1. Cyanide sulfurtransferase, EC 2.8.1.1
   Hydrogen cyanide + Thiosulfate => H+ + Sulfite + Thiocyanate  (cytosol)
   Genes: WP_011572898.1 or WP_048066899.1 or WP_048066990.1 or WP_077216000.1

Energy Metabolism
1. Cytochrome-c oxidase (2 protons translocated) periplasm, EC 1.9.3.1
   2 Ferrocytochrome C [cytosol] + 4 H+ [cytosol] + 0.5 O2 [cytosol] => 2 Ferricytochrome c [cytosol] + H2O [cytosol] + 2 H+ [periplasm]
   Genes: WP_011570858.1
2. Menaquinone cytochrome oxidoreductase (periplasmic) 3 proton translocated / 2e-
   2 Ferricytochrome c [cytosol] + H+ [cytosol] + Menaquinol 8 [cytosol] => 2 Ferrocytochrome C [cytosol] + 3 H+ [periplasm] + Menaquinone 8 [cytosol]
   Genes: WP_011570831.1

Other Amino Acid Metabolism
1. D amino acid oxidase, EC 1.4.3.19, 1.4.3.3
   D-Alanine + H2O + O2 => Hydrogen peroxide + Ammonium + Pyruvate  (cytosol)
   Genes: WP_011571725.1
2. G glutamyltransferase, EC 2.3.2.2
   L-Alanine + Reduced glutathione => Cys Gly + 5 L Glutamyl L alanine  (cytosol)
   Genes: WP_011570770.1

One carbon pool by folate
1. Dihydrofolate reductase (NAD+), EC 1.5.1.3
   7,8-Dihydrofolate + H+ + NADH => NAD+ + 5,6,7,8-Tetrahydrofolate  (cytosol)

Methanogenesis
1. F4NPR
   Coenzyme ferredoxin 420-2 (oxidized) + H+ + NADPH <=> Coenzyme ferredoxin 420-2 (reduced) + NADP+  (cytosol)
   Genes: WP_011570587.1

Formaldehyde Metabolism
1. Formaldehyde dismutase
   2 Formaldehyde + H2O => Formate + H+ + Methanol  (cytosol)
   Genes: WP_048066828.1

Transport, solvent extrusion
1. Formaldehyde extrusion  pp
   Formaldehyde [cytosol] + H+ [periplasm] => Formaldehyde [periplasm] + H+ [cytosol]
   Genes: WP_011571589.1

Coenzymes and prosthetic groups
1. Heme B synthesis reaction, EC 4.99.1.1
   Fe2+ + Protoporphyrin => 2 H+ + Protoheme  (cytosol)

Methane metabolism
1. Formate dehydrogenase, EC 1.2.1.2
   Formate + NAD+ => CO2 + NADH  (cytosol)
   Genes: WP_011570424.1 or WP_011570425.1

Photosynthesis
1. Ferredoxin---NADP+ reductase, EC 1.18.1.2
   2 Reduced ferredoxin + H+ + NADP+ <=> 2 Oxidized ferredoxin + NADPH  (cytosol)
   Genes: WP_011570373.1 or WP_011571657.1

Cholesterol metabolism
1. Farnesyltranstransferase, EC 2.5.1.29
   Farnesyl diphosphate + Isopentenyl diphosphate => Geranylgeranyl diphosphate + Diphosphate  (cytosol)
   Genes: WP_011572530.1 or WP_014556901.1 or WP_048066847.1
2. Hydroxymethylglutaryl CoA synthase, EC 2.3.3.10
   Acetoacetyl-CoA + Acetyl-CoA + H2O => CoA + H+ + Hydroxymethylglutaryl CoA  (cytosol)
   Genes: WP_048067054.1

Glycolysis
1. Gluconate 2 dehydrogenase  periplasm
   D-Gluconate [periplasm] + Ubiquinone-8 [cytosol] <=> 2-Dehydro-D-gluconate [periplasm] + Ubiquinol-8 [cytosol]
   Genes: WP_011572560.1
2. PDH2
   CoA + FMN C17H19N4O9P + H+ + Pyruvate => Acetyl-CoA + CO2 + Reduced FMN  (cytosol)

Galactose metabolism
1. Galactose 1 phosphate uridylyltransferase, EC 2.7.7.10, 2.7.7.64
   Alpha-D-Galactose 1-phosphate + H+ + UTP <=> Diphosphate + UDPgalactose  (cytosol)
2. IT6PT
   ITP + D-Tagatose 6-phosphate => H+ + IDP + D-Tagatose 1,6-biphosphate  (cytosol)

Alternate Carbon, Ascorbate and Aldarate Metabolism
1. Galacturonate dehydrogenase
   D-Galacturonate + H2O + NAD+ <=> D-Galactarate + 2 H+ + NADH  (cytosol)
   Genes: WP_011570430.1
2. Glucoronate dehydrogenase
   D-Glucuronate + H2O + NAD+ <=> D-Glucarate + 2 H+ + NADH  (cytosol)
   Genes: WP_011570430.1

Vitamin B12 and protoheme metabolism
1. GDOCBIK
   Adenosyl cobinamide + GTP <=> Adenosyl cobinamide phosphate + GDP + H+  (cytosol)

Putative Transporters
1. D-glucarate transport via proton symport, reversible
   D-Glucarate [extracellular space] + H+ [extracellular space] => D-Glucarate [cytosol] + H+ [cytosol]

Glyoxylate Metabolism
1. Glycolate dehydrogenase (NADP), EC 1.1.1.79
   Glyoxylate + H+ + NADPH => Glycolate + NADP+  (cytosol)
   Genes: WP_011570945.1
2. OXACOAL, EC 6.2.1.8
   ATP + CoA + Oxalate <=> AMP + Oxalyl-CoA + Diphosphate  (cytosol)

Aromatic Compounds Degradation, Phenylacetyl CoA Catabolom
1. Glycol dehydrogenase  forward rxn  ethanol   acetaldehyde
   Glycol + Pyrroloquinoline-quinone + H+ => Glycolaldehyde + Reduced pyrroloquinoline-quinone  (periplasm)

Alternate Carbon and Nitrogen source, Dipeptide Metabolism
1. Hydrolysis of glycylycine for uptake
   Glycylglycine + H2O => 2 Glycine  (cytosol)
2. Hydrolysis of Leucylleucine in the small intestine for cellular uptake, EC 3.4.13.-
   H2O + Leucylleucine <=> 2 L-Leucine  (cytosol)

Calvin cycle/Pentose phosphate pathway
1. Glyoxalase I; Ni-dependent, EC 4.4.1.5
   (R)-S-Lactoylglutathione <=> Reduced glutathione + Methylglyoxal  (cytosol)
   Genes: WP_011570999.1

Hydrogen production
1. Bidirectional [NiFe] Hydrogenase, EC 1.12.1.3, 1.12.1.5
   H+ + NADPH <=> Hydrogen + NADP+  (cytosol)
   Genes: WP_011570424.1

Tyrosine metabolism
1. 2-hydroxyhepta-2,4-diene-1,7-dioate isomerase
   2-Hydroxyhepta-2-4-dienedioate <=> 2-Oxohept-3-ene-1,7-dioate  (cytosol)
   Genes: WP_011572562.1
2. 2-oxo-hept-3-ene-1,7-dioate hydratase, EC 4.2.1.-
   2-Oxohept-3-ene-1,7-dioate + H2O => 2,4-Dihydroxyhept-2-enedioate  (cytosol)

Citrate cycle (TCA cycle)
1. Isocitrate dehydrogenase (NAD), EC 1.1.1.286, 1.1.1.41
   Isocitrate + NAD+ <=> 2-Oxoglutarate + CO2 + NADH  (cytosol)
   Genes: WP_011571930.1

Stickland Reaction
1. Branched-chain-amino-acid transaminase
   (S)-3-Methyl-2-oxopentanoate + L-Glutamate <=> 2-Oxoglutarate + L-Isoleucine  (cytosol)
   Genes: WP_011572437.1
2. OIVD2E
   (S)-3-Methyl-2-oxopentanoate + CoA + 4 H+ + NAD+ => CO2 + 2-methylbutanoyl-CoA + NADH  (cytosol)

Amino acid metabolism: Valine, Leucine and Isoleucine biosynthesis
1. Ketol-acid reductoisomerase
   (S)-2-Aceto-2-hydroxybutanoate => (R)-3-Hydroxy-3-methyl-2-oxopentanoate  (cytosol)
   Genes: WP_011571927.1
2. Ketol-acid reductoisomerase, (R)-2,3-Dihydroxy-3-methylpentanoate forming
   (R)-3-Hydroxy-3-methyl-2-oxopentanoate + H+ + NADPH => (R)-2,3-Dihydroxy-3-methylpentanoate + NADP+  (cytosol)
   Genes: WP_011571927.1

Fatty acid elongation
1. B-ketoacyl synthetase (palmitate, n-C16:0), EC 2.3.1.41, 2.3.1.85
   Acetyl-CoA + 20 H+ + 7 Malonyl CoA + 14 NADPH => 7 CO2 + 8 CoA + 6 H2O + Hexadecanoate (n-C16:0) + 14 NADP+  (cytosol)
   Genes: WP_011571561.1

Polyprenyl Metabolism
1. 2C-methyl-D-erythritol 2,4 cyclodiphosphate dehydratase
   2-C-methyl-D-erythritol 2,4-cyclodiphosphate + H+ => 1-hydroxy-2-methyl-2-(E)-butenyl 4-diphosphate + H2O  (cytosol)

Cofactor and Prosthetic Group Biosynthesis, Terpenoid backbone biosynthesis
1. 2-C-methyl-D-erythritol 4-phosphate cytidylyltransferase
   2-C-methyl-D-erythritol 4-phosphate + CTP + H+ => 4-(cytidine 5'-diphospho)-2-C-methyl-D-erythritol + Diphosphate  (cytosol)

Inositol phosphate metabolism
1. Myo Inositol 1 phosphate synthase, EC 5.5.1.4
   D-Glucose 6-phosphate => 1D-myo-Inositol 1-phosphate  (cytosol)

Cofactor biosynthesis: Folate biosynthesis
1. 5, 10 methylenetetrahydrofolate reductase NADPH, EC 1.5.1.20
   2 H+ + 5,10-Methylenetetrahydrofolate + NADPH => 5-Methyltetrahydrofolate + NADP+  (cytosol)
   Genes: WP_011571031.1

Oxidoreduction of electron transfer metabolites
1. NADH dehydrogenase (ubiquinone-8 & 3.5 protons), EC 1.6.5.3
   4.5 H+ [cytosol] + NADH [cytosol] + Ubiquinone-8 [cytosol] => 3.5 H+ [extracellular space] + NAD+ [cytosol] + Ubiquinol-8 [cytosol]
   Genes: WP_011570424.1
2. Succinyl-coA reductase (NADPH), EC 1.2.1.76
   H+ + NADPH + Succinyl-CoA <=> CoA + NADP+ + Succinic semialdehyde  (cytosol)

Other
1. Ammomnium proton dissociation
   H+ + Ammonia <=> Ammonium  (cytosol)
   Genes: none (spontaneous)

NO3 transport
1. Nitrate transport, extracellular
   Nitrate [extracellular space] <=> Nitrate [cytosol]
   Genes: WP_173252946.1

Biomass and maintenance functions
1. Nucleoside-triphosphatase (ATP), EC 3.6.1.15, 3.6.1.3, 3.6.1.5, 3.6.1.8, 3.6.3.1, 3.6.3.10, 3.6.3.11, 3.6.3.12, 3.6.3.14, 3.6.3.15, 3.6.3.16, 3.6.3.17, 3.6.3.18, 3.6.3.19, 3.6.3.2, 3.6.3.20, 3.6.3.21, 3.6.3.22, 3.6.3.23, 3.6.3.24, 3.6.3.25, 3.6.3.26, 3.6.3.27, 3.6.3.28, 3.6.3.29, 3.6.3.3, 3.6.3.30, 3.6.3.31, 3.6.3.32, 3.6.3.33, 3.6.3.34, 3.6.3.35, 3.6.3.36, 3.6.3.37, 3.6.3.38, 3.6.3.39, 3.6.3.4, 3.6.3.40, 3.6.3.41, 3.6.3.42, 3.6.3.43, 3.6.3.44, 3.6.3.46, 3.6.3.47, 3.6.3.48, 3.6.3.49, 3.6.3.5, 3.6.3.50, 3.6.3.51, 3.6.3.52, 3.6.3.53, 3.6.3.54, 3.6.3.6, 3.6.3.7, 3.6.3.8, 3.6.3.9, 3.6.4.1, 3.6.4.10, 3.6.4.11, 3.6.4.12, 3.6.4.13, 3.6.4.2, 3.6.4.3, 3.6.4.4, 3.6.4.5, 3.6.4.6, 3.6.4.7, 3.6.4.8, 3.6.4.9
   ATP + H2O => ADP + H+ + Phosphate  (cytosol)
   Genes: WP_011571867.1 or WP_048066926.1
2. ATP maintenance requirement, EC 3.6.1.15, 3.6.1.3, 3.6.1.5
   ATP + H2O => ADP + H+ + Phosphate  (cytosol)

Aromatic Acid Breakdown
1. OPET decarboxylase
   5-Carboxy-2-oxohept-3-enedioate + H+ => 2-Hydroxyhepta-2-4-dienedioate + CO2  (cytosol)
   Genes: WP_011572562.1

Photorespiration/Glyoxylate Degredation
1. Oxalate decarboxylase, EC 4.1.1.2
   H+ + Oxalate => CO2 + Formate  (cytosol)

Vitamin B6 metabolism
1. P52O
   2-Oxoglutarate + Pyridoxamine 5'-phosphate => D-Glutamate + Pyridoxal 5'-phosphate  (cytosol)

TCA cycle
1. Pyruvate carboxylase, EC 6.4.1.1
   ATP + Bicarbonate + Pyruvate => ADP + H+ + Oxaloacetate + Phosphate  (cytosol)
   Genes: WP_011572124.1
2. Pyruvate dehydrogenase (dihydrolipoamide dehydrogenase) reversible, EC 1.8.1.-, 1.8.1.4
   Dihydrolipoamide + NAD+ => H+ + Lipoamide + NADH  (cytosol)
   Genes: WP_011570382.1

Aromatic Compound degradation
1. P-cresol methylhydroxylase / 4-hydroxybenzyl alcohol dehydrogenase(membrane bound, enzyme)
   4-Hydroxy-benzyl alcohol [periplasm] + Menaquinone 8 [cytosol] => 4-Hydroxybenzaldehyde [periplasm] + Menaquinol 8 [cytosol]
   Genes: WP_011570830.1
2. 4-hydroxybenzaldehyde dehydrogenase, EC 1.2.1.28, 1.2.1.64
   4-Hydroxybenzaldehyde + H2O + NAD+ <=> 4-Hydroxybenzoate + 2 H+ + NADH  (cytosol)

Phenylalanine metabolism
1. L-Phenylalanine carboxy-lyase, EC 4.1.1.28, 4.1.1.53
   H+ + L-Phenylalanine => CO2 + Phenethylamine  (cytosol)
2. Phenethylamine oxidase, EC 1.4.3.21, 1.4.3.22, 1.4.3.4, 1.4.3.6
   H2O + O2 + Phenethylamine => Hydrogen peroxide + Ammonium + Phenylacetaldehyde  (cytosol)
   Genes: WP_011572520.1

Carbohydrate Metabolism
1. Phosphoglycolate phosphatase
   2-Phosphoglycolate + H2O => Glycolate + Phosphate  (cytosol)
   Genes: WP_011572566.1

Aromatic Compounds Degradation, Homogentisate pathway
1. L Phenylalanine tetrahydrobiopterinoxygen oxidoreductase  Tetrahydromonapterin
   O2 + L-Phenylalanine + Tetrahydromonapterin => Dihydromonapterin + H2O + L-Tyrosine  (cytosol)
   Genes: WP_011571297.1

Phosphonate and phosphate metabolism
1. PHNO
   H2O + NAD+ + Phosphonate <=> 3 H+ + NADH + Phosphate  (cytosol)
   Genes: WP_011571827.1 or WP_011571828.1 or WP_011571829.1 or WP_011571830.1

Translation
1. Pseudouridylate synthase
   Alpha-D-Ribose 5-phosphate + Uracil => H2O + Pseudouridine 5 phosphate  (cytosol)

nucleoside and nucleotide degradation (archaea)
1. RBPI, EC 5.3.1.29
   D-Ribose 1,5-bisphosphate => D-Ribulose 1,5-bisphosphate  (cytosol)
   Genes: WP_011570564.1

PEP-dependent transporter
1. D-sorbitol transport via PEP:Pyr PTS
   Phosphoenolpyruvate [cytosol] + D-Sorbitol [extracellular space] => Pyruvate [cytosol] + D-Sorbitol 6-phosphate [cytosol]
   Genes: WP_011571931.1 and WP_011571932.1
2. UACCpts
   H2O [cytosol] + Phosphoenolpyruvate [cytosol] + UDP-N-acetyl-3-O-(1-carboxyvinyl)-D-glucosamine [extracellular space] => 3 H+ [cytosol] + Phosphate [cytosol] + Pyruvate [cytosol] + UDP-N-acetyl-3-O-(1-carboxyvinyl)-D-glucosamine [cytosol]

ROS Detoxification
1. Superoxide dismutase, EC 1.15.1.1
   2 H+ + 2 Superoxide anion => Hydrogen peroxide + O2  (cytosol)
   Genes: WP_011571698.1

Alanine, aspartate and glutamate metabolism
1. Serine-pyruvate aminotransferase, EC 2.6.1.51
   Pyruvate + L-Serine => L-Alanine + Hydroxypyruvate  (cytosol)
   Genes: WP_011572135.1

Thiamine metabolism
1. Thiaminase, EC 3.5.99.2
   H2O + Thiamin => 4-Amino-5-hydroxymethyl-2-methylpyrimidine + 4-Methyl-5-(2-hydroxyethyl)-thiazole + H+  (cytosol)
   Genes: WP_011571613.1
2. 4 amino 5 hydroxymethyl 2 methylpyrimidine synthetase
   5-amino-1-(5-phospho-D-ribosyl)imidazole + 2 H+ <=> 4-Amino-5-hydroxymethyl-2-methylpyrimidine + Glycolaldehyde + Phosphate  (cytosol)

Tryptophan metabolism
1. Tryptophan transaminase, EC 2.6.1.27
   2-Oxoglutarate + L-Tryptophan <=> L-Glutamate + Indolepyruvate  (cytosol)
   Genes: WP_011570912.1 or WP_011571087.1 or WP_011571856.1

UREA CYCLE
1. Urease, EC 3.5.1.5
   H2O + 2 H+ + Urea => CO2 + 2 Ammonium  (cytosol)
   Genes: WP_011572797.1 or (WP_011572795.1 and WP_011572796.1) or (WP_011572796.1 and WP_011572797.1) or (WP_011572796.1 and WP_011572798.1) or (WP_011572795.1 and WP_011572796.1 and WP_011572797.1) or (WP_011572798.1 and WP_011572799.1 and WP_011572800.1) or (WP_011572795.1 and WP_011572796.1 and WP_011572798.1 and WP_011572801.1)